A KEGG organism pathway
Organism: Stomatobaculum sp. F0698 (Prokaryotes > Bacteria > Clostridia > Stomatobaculum)
Projected from a reference pathway through KEGG orthologs, so not all of it need apply to this organism.

Reaction sequence 1:
1. L-Aspartate => 4-Phospho-L-aspartate. ATP + L-Aspartate <=> ADP + 4-Phospho-L-aspartate (R00480, EC 2.7.2.4). Catalysed by aspartate kinase: QU660_06155.
2. 4-Phospho-L-aspartate => L-Aspartate 4-semialdehyde. L-Aspartate 4-semialdehyde + Orthophosphate + NADP+ <=> 4-Phospho-L-aspartate + NADPH + H+ (R02291, EC 1.2.1.11). Catalysed by aspartate-semialdehyde dehydrogenase: asd (QU660_05625).
3. L-Aspartate 4-semialdehyde => (2S,4S)-4-Hydroxy-2,3,4,5-tetrahydrodipicolinate. L-Aspartate 4-semialdehyde + Pyruvate <=> (2S,4S)-4-Hydroxy-2,3,4,5-tetrahydrodipicolinate + H2O (R10147, EC 4.3.3.7). Catalysed by 4-hydroxy-tetrahydrodipicolinate synthase: dapA (QU660_05580).
4. (2S,4S)-4-Hydroxy-2,3,4,5-tetrahydrodipicolinate => 2,3,4,5-Tetrahydrodipicolinate. 2,3,4,5-Tetrahydrodipicolinate + NAD+ + H2O <=> (2S,4S)-4-Hydroxy-2,3,4,5-tetrahydrodipicolinate + NADH + H+ (R04198, EC 1.17.1.8). Catalysed by 4-hydroxy-tetrahydrodipicolinate reductase: dapB (QU660_05575). Alternatively: 2,3,4,5-Tetrahydrodipicolinate + NADP+ + H2O <=> (2S,4S)-4-Hydroxy-2,3,4,5-tetrahydrodipicolinate + NADPH + H+ (R04199, EC 1.17.1.8). Catalysed by 4-hydroxy-tetrahydrodipicolinate reductase: dapB.
5. 2,3,4,5-Tetrahydrodipicolinate => LL-2,6-Diaminoheptanedioate. LL-2,6-Diaminoheptanedioate + 2-Oxoglutarate <=> 2,3,4,5-Tetrahydrodipicolinate + L-Glutamate + H2O (R07613, EC 2.6.1.83). Catalysed by LL-diaminopimelate aminotransferase: QU660_08515.
6. LL-2,6-Diaminoheptanedioate <=> meso-2,6-Diaminoheptanedioate (R02735, EC 5.1.1.7). Catalysed by diaminopimelate epimerase: dapF (QU660_03400).
7. meso-2,6-Diaminoheptanedioate => L-Lysine. meso-2,6-Diaminoheptanedioate <=> L-Lysine + CO2 (R00451, EC 4.1.1.20). Catalysed by diaminopimelate decarboxylase: QU660_01235.

Reaction sequence 2:
1. Chorismate => Anthranilate. Chorismate + Ammonia <=> Anthranilate + Pyruvate + H2O (R00985, EC 4.1.3.27). Catalysed by anthranilate synthase component I: QU660_02145; anthranilate synthase component II: QU660_02150. Alternatively: Chorismate + L-Glutamine <=> Anthranilate + Pyruvate + L-Glutamate (R00986, EC 4.1.3.27). Catalysed by anthranilate synthase component I: QU660_02145; anthranilate synthase component II: QU660_02150.
2. Anthranilate => N-(5-Phospho-D-ribosyl)anthranilate. N-(5-Phospho-D-ribosyl)anthranilate + Diphosphate <=> Anthranilate + 5-Phospho-alpha-D-ribose 1-diphosphate (R01073, EC 2.4.2.18). Catalysed by anthranilate phosphoribosyltransferase: trpD (QU660_02155).
3. N-(5-Phospho-D-ribosyl)anthranilate <=> 1-(2-Carboxyphenylamino)-1-deoxy-D-ribulose 5-phosphate (R03509, EC 5.3.1.24). Catalysed by phosphoribosylanthranilate isomerase: QU660_02165.
4. 1-(2-Carboxyphenylamino)-1-deoxy-D-ribulose 5-phosphate => Indoleglycerol phosphate. 1-(2-Carboxyphenylamino)-1-deoxy-D-ribulose 5-phosphate <=> Indoleglycerol phosphate + CO2 + H2O (R03508, EC 4.1.1.48). Catalysed by indole-3-glycerol phosphate synthase: trpC (QU660_02160).
5. Indoleglycerol phosphate => L-Tryptophan. L-Serine + Indoleglycerol phosphate <=> L-Tryptophan + D-Glyceraldehyde 3-phosphate + H2O (R02722, EC 4.2.1.20). Catalysed by tryptophan synthase alpha chain: trpA (QU660_02175); tryptophan synthase beta chain: trpB (QU660_02170).

Reaction sequence 3:
1. Glycerone phosphate <=> D-Glyceraldehyde 3-phosphate. D-Glyceraldehyde 3-phosphate <=> Glycerone phosphate (R01015, EC 5.3.1.1). Catalysed by triosephosphate isomerase (TIM): tpiA (QU660_08225).
2. D-Glyceraldehyde 3-phosphate <=> 3-Phospho-D-glyceroyl phosphate. D-Glyceraldehyde 3-phosphate + Orthophosphate + NAD+ <=> 3-Phospho-D-glyceroyl phosphate + NADH + H+ (R01061, EC 1.2.1.12). Catalysed by glyceraldehyde 3-phosphate dehydrogenase (phosphorylating): gap (QU660_08235).
3. 3-Phospho-D-glyceroyl phosphate <=> 3-Phospho-D-glycerate. ATP + 3-Phospho-D-glycerate <=> ADP + 3-Phospho-D-glyceroyl phosphate (R01512, EC 2.7.2.3). Catalysed by phosphoglycerate kinase: QU660_08230.
4. 3-Phospho-D-glycerate <=> 2-Phospho-D-glycerate. 2-Phospho-D-glycerate <=> 3-Phospho-D-glycerate (R01518, EC 5.4.2.11). Catalysed by 2,3-bisphosphoglycerate-dependent phosphoglycerate mutase: gpmA (QU660_06030).
5. 2-Phospho-D-glycerate <=> Phosphoenolpyruvate. 2-Phospho-D-glycerate <=> Phosphoenolpyruvate + H2O (R00658, EC 4.2.1.11). Catalysed by enolase 1/2/3: eno (QU660_05785).
6. Phosphoenolpyruvate => Pyruvate. ATP + Pyruvate <=> ADP + Phosphoenolpyruvate (R00200, EC 2.7.1.40). Catalysed by pyruvate kinase: pyk (QU660_05645).

Reaction sequence 4:
1. L-Aspartate => 4-Phospho-L-aspartate. Reaction R00480 (QU660_06155), as in step 1 of reaction sequence 1.
2. 4-Phospho-L-aspartate => L-Aspartate 4-semialdehyde. Reaction R02291 (asd), as in step 2 of reaction sequence 1.
3. L-Aspartate 4-semialdehyde => L-Homoserine. L-Homoserine + NAD+ <=> L-Aspartate 4-semialdehyde + NADH + H+ (R01773, EC 1.1.1.3). Catalysed by homoserine dehydrogenase: QU660_06395. Alternatively: L-Homoserine + NADP+ <=> L-Aspartate 4-semialdehyde + NADPH + H+ (R01775, EC 1.1.1.3). Catalysed by homoserine dehydrogenase: QU660_06395.
4. L-Homoserine => O-Phospho-L-homoserine. ATP + L-Homoserine <=> ADP + O-Phospho-L-homoserine (R01771, EC 2.7.1.39). Catalysed by phosphoserine / homoserine phosphotransferase: thrH (QU660_05815).
5. O-Phospho-L-homoserine => L-Threonine. O-Phospho-L-homoserine + H2O <=> L-Threonine + Orthophosphate (R01466, EC 4.2.3.1). Catalysed by threonine synthase: thrC (QU660_06425).

Reaction sequence 5:
1. 3-Phospho-D-glycerate <=> 3-Phosphonooxypyruvate. 3-Phospho-D-glycerate + NAD+ <=> 3-Phosphonooxypyruvate + NADH + H+ (R01513, EC 1.1.1.95). Catalysed by D-3-phosphoglycerate dehydrogenase / 2-oxoglutarate reductase: QU660_07365.
2. 3-Phosphonooxypyruvate <=> O-Phospho-L-serine. O-Phospho-L-serine + 2-Oxoglutarate <=> 3-Phosphonooxypyruvate + L-Glutamate (R04173, EC 2.6.1.52). Catalysed by phosphoserine aminotransferase: serC (QU660_07370).
3. O-Phospho-L-serine => L-Serine. O-Phospho-L-serine + H2O <=> L-Serine + Orthophosphate (R00582, EC 3.1.3.3). Catalysed by phosphoserine / homoserine phosphotransferase: thrH.

Reaction sequence 6:
1. L-Serine => O-Acetyl-L-serine. L-Serine + Acetyl-CoA <=> O-Acetyl-L-serine + CoA (R00586, EC 2.3.1.30). Catalysed by serine O-acetyltransferase: cysE (QU660_00420).
2. O-Acetyl-L-serine + Hydrogen sulfide => L-Cysteine. O-Acetyl-L-serine + Hydrogen sulfide <=> L-Cysteine + Acetate (R00897, EC 2.5.1.47). Catalysed by cysteine synthase: cysK (QU660_01660).

Reaction sequence 7 (genes listed for only part of it):
1. Pyruvate => (S)-2-Acetolactate. (S)-2-Acetolactate + CO2 <=> 2 Pyruvate (R00226, EC 2.2.1.6). Catalysed by acetolactate synthase I/II/III large subunit: QU660_01445, ilvB (QU660_07375), ilvB (QU660_09620); acetolactate synthase I/III small subunit: ilvN (QU660_05055), ilvN (QU660_09615).
2. (S)-2-Acetolactate <=> 3-Hydroxy-3-methyl-2-oxobutanoic acid (R05071, EC 1.1.1.86). Catalysed by ketol-acid reductoisomerase: ilvC (QU660_05050).
3. 3-Hydroxy-3-methyl-2-oxobutanoic acid => (R)-2,3-Dihydroxy-3-methylbutanoate. (R)-2,3-Dihydroxy-3-methylbutanoate + NADP+ <=> 3-Hydroxy-3-methyl-2-oxobutanoic acid + NADPH + H+ (R04440, EC 1.1.1.86). Catalysed by ketol-acid reductoisomerase: ilvC.
  Alternative to steps 2-3: (S)-2-Acetolactate => (R)-2,3-Dihydroxy-3-methylbutanoate. (R)-2,3-Dihydroxy-3-methylbutanoate + NADP+ <=> (S)-2-Acetolactate + NADPH + H+ (R04439, EC 1.1.1.86). Catalysed by ketol-acid reductoisomerase: ilvC.
4. (R)-2,3-Dihydroxy-3-methylbutanoate => 3-Methyl-2-oxobutanoic acid. (R)-2,3-Dihydroxy-3-methylbutanoate <=> 3-Methyl-2-oxobutanoic acid + H2O (R04441, EC 4.2.1.9). Catalysed by dihydroxy-acid dehydratase: ilvD (QU660_07380).
5. 3-Methyl-2-oxobutanoic acid <=> L-Valine. Reaction R01214. No gene is listed for this step.
6. New starting compound: 2-Oxobutanoate => (S)-2-Aceto-2-hydroxybutanoate. Pyruvate + 2-Oxobutanoate <=> (S)-2-Aceto-2-hydroxybutanoate + CO2 (R08648, EC 2.2.1.6). Catalysed by acetolactate synthase I/II/III large subunit: QU660_01445, ilvB; acetolactate synthase I/III small subunit: ilvN.
7. (S)-2-Aceto-2-hydroxybutanoate <=> (R)-3-Hydroxy-3-methyl-2-oxopentanoate (R05069, EC 1.1.1.86). Catalysed by ketol-acid reductoisomerase: ilvC.
8. (R)-3-Hydroxy-3-methyl-2-oxopentanoate => (R)-2,3-Dihydroxy-3-methylpentanoate. (R)-2,3-Dihydroxy-3-methylpentanoate + NADP+ <=> (R)-3-Hydroxy-3-methyl-2-oxopentanoate + NADPH + H+ (R05068, EC 1.1.1.86). Catalysed by ketol-acid reductoisomerase: ilvC.
9. (R)-2,3-Dihydroxy-3-methylpentanoate => (S)-3-Methyl-2-oxopentanoic acid. (R)-2,3-Dihydroxy-3-methylpentanoate <=> (S)-3-Methyl-2-oxopentanoic acid + H2O (R05070, EC 4.2.1.9). Catalysed by dihydroxy-acid dehydratase: ilvD.
10. (S)-3-Methyl-2-oxopentanoic acid <=> L-Isoleucine. Reaction R02199. No gene is listed for this step.

Reaction sequence 8 (genes listed for only part of it):
1. L-Aspartate => 4-Phospho-L-aspartate. Reaction R00480 (QU660_06155), as in step 1 of reaction sequence 1.
2. 4-Phospho-L-aspartate => L-Aspartate 4-semialdehyde. Reaction R02291 (asd), as in step 2 of reaction sequence 1.
3. L-Aspartate 4-semialdehyde => L-Homoserine. Reaction R01773 (QU660_06395), as in step 3 of reaction sequence 4. Alternatively: Reaction R01775 (QU660_06395), as in step 3 of reaction sequence 4.
4. L-Homoserine => O-Succinyl-L-homoserine. Succinyl-CoA + L-Homoserine <=> CoA + O-Succinyl-L-homoserine (R01777, EC 2.3.1.46). Catalysed by homoserine O-succinyltransferase/O-acetyltransferase: metA (QU660_08290).
5. O-Succinyl-L-homoserine => L-Cystathionine. Reaction R03260. No gene is listed for this step.
6. From the product of step 3: L-Homoserine => O-Phospho-L-homoserine. Reaction R01771 (thrH), as in step 4 of reaction sequence 4.
7. O-Phospho-L-homoserine => L-Cystathionine. Reaction R13363. No gene is listed for this step.
8. L-Cystathionine => L-Homocysteine. Reaction R01286. No gene is listed for this step.
9. L-Homocysteine => L-Methionine. 5-Methyltetrahydrofolate + L-Homocysteine <=> Tetrahydrofolate + L-Methionine (R00946, EC 2.1.1.13). Catalysed by 5-methyltetrahydrofolate--homocysteine methyltransferase: QU660_03350.

Reaction sequence 9 (genes listed for only part of it):
1. Phosphoenolpyruvate + D-Erythrose 4-phosphate => 2-Dehydro-3-deoxy-D-arabino-heptonate 7-phosphate. Phosphoenolpyruvate + D-Erythrose 4-phosphate + H2O <=> 2-Dehydro-3-deoxy-D-arabino-heptonate 7-phosphate + Orthophosphate (R01826, EC 2.5.1.54). Catalysed by 3-deoxy-7-phosphoheptulonate synthase: aroF (QU660_01015).
2. 2-Dehydro-3-deoxy-D-arabino-heptonate 7-phosphate => 3-Dehydroquinate. 2-Dehydro-3-deoxy-D-arabino-heptonate 7-phosphate <=> 3-Dehydroquinate + Orthophosphate (R03083, EC 4.2.3.4). Catalysed by 3-dehydroquinate synthase: aroB (QU660_01020).
3. 3-Dehydroquinate => 3-Dehydroshikimate. 3-Dehydroquinate <=> 3-Dehydroshikimate + H2O (R03084, EC 4.2.1.10). Catalysed by 3-dehydroquinate dehydratase I: aroD (QU660_09705).
4. 3-Dehydroshikimate => Shikimate. Reaction R02413. No gene is listed for this step.
5. Shikimate => Shikimate 3-phosphate. ATP + Shikimate <=> ADP + Shikimate 3-phosphate (R02412, EC 2.7.1.71). Catalysed by shikimate kinase: QU660_09635.
6. Shikimate 3-phosphate => 5-O-(1-Carboxyvinyl)-3-phosphoshikimate. Phosphoenolpyruvate + Shikimate 3-phosphate <=> Orthophosphate + 5-O-(1-Carboxyvinyl)-3-phosphoshikimate (R03460, EC 2.5.1.19). Catalysed by 3-phosphoshikimate 1-carboxyvinyltransferase: aroA (QU660_04065).
7. 5-O-(1-Carboxyvinyl)-3-phosphoshikimate => Chorismate. 5-O-(1-Carboxyvinyl)-3-phosphoshikimate <=> Chorismate + Orthophosphate (R01714, EC 4.2.3.5). Catalysed by chorismate synthase: aroC (QU660_07965).

Reaction sequence 10 (genes listed for only part of it):
1. D-Fructose 6-phosphate + D-Glyceraldehyde 3-phosphate <=> D-Erythrose 4-phosphate + D-Xylulose 5-phosphate (R01067, EC 2.2.1.1). Catalysed by transketolase: QU660_04040.
2. D-Erythrose 4-phosphate + D-Fructose 6-phosphate <=> Sedoheptulose 7-phosphate + D-Glyceraldehyde 3-phosphate. Reaction R08575. No gene is listed for this step.
3. Sedoheptulose 7-phosphate + D-Glyceraldehyde 3-phosphate <=> D-Ribose 5-phosphate + D-Xylulose 5-phosphate (R01641, EC 2.2.1.1). Catalysed by transketolase: QU660_04040.
4. D-Xylulose 5-phosphate <=> D-Ribulose 5-phosphate. D-Ribulose 5-phosphate <=> D-Xylulose 5-phosphate (R01529, EC 5.1.3.1). Catalysed by ribulose-phosphate 3-epimerase: rpe (QU660_05315).
5. D-Ribulose 5-phosphate <=> D-Ribose 5-phosphate. D-Ribose 5-phosphate <=> D-Ribulose 5-phosphate (R01056, EC 5.3.1.6). Catalysed by ribose 5-phosphate isomerase B: rpiB (QU660_09645).

Reaction sequence 11:
1. Chorismate <=> Prephenate (R01715, EC 5.4.99.5). Catalysed by chorismate mutase: QU660_06400; chorismate mutase / prephenate dehydratase: QU660_08170.
2. Prephenate => Phenylpyruvate. Prephenate <=> Phenylpyruvate + H2O + CO2 (R01373, EC 4.2.1.51). Catalysed by chorismate mutase / prephenate dehydratase: QU660_08170.
3. Phenylpyruvate => L-Phenylalanine. L-Phenylalanine + 2-Oxoglutarate <=> Phenylpyruvate + L-Glutamate (R00694, EC 2.6.1.1). Catalysed by aspartate aminotransferase: QU660_03390.

Reaction sequence 12:
1. Chorismate => Prephenate. Reaction R01715 (QU660_06400, QU660_08170), as in step 1 of reaction sequence 11.
2. Prephenate => 3-(4-Hydroxyphenyl)pyruvate. Prephenate + NAD+ <=> 3-(4-Hydroxyphenyl)pyruvate + CO2 + NADH + H+ (R01728, EC 1.3.1.12). Catalysed by prephenate dehydrogenase: QU660_04070.
3. 3-(4-Hydroxyphenyl)pyruvate => L-Tyrosine. L-Tyrosine + 2-Oxoglutarate <=> 3-(4-Hydroxyphenyl)pyruvate + L-Glutamate (R00734, EC 2.6.1.1). Catalysed by aspartate aminotransferase: QU660_03390.

Reaction sequence 13 (genes listed for only part of it):
1. Pyruvate => (R)-2-Methylmalate. Reaction R07399. No gene is listed for this step.
2. (R)-2-Methylmalate => 2-Methylmaleate. (R)-2-Methylmalate <=> 2-Methylmaleate + H2O (R03896, EC 4.2.1.35). Catalysed by 3-isopropylmalate/(R)-2-methylmalate dehydratase large subunit: QU660_07260, QU660_07270; 3-isopropylmalate/(R)-2-methylmalate dehydratase small subunit: QU660_07265, leuD (QU660_07275).
3. 2-Methylmaleate => D-erythro-3-Methylmalate. 2-Methylmaleate + H2O <=> D-erythro-3-Methylmalate (R03898, EC 4.2.1.35). Catalysed by 3-isopropylmalate/(R)-2-methylmalate dehydratase large subunit: QU660_07260, QU660_07270; 3-isopropylmalate/(R)-2-methylmalate dehydratase small subunit: QU660_07265, leuD.
4. D-erythro-3-Methylmalate => 2-Oxobutanoate. 2-Oxobutanoate + CO2 + NADH + H+ <=> D-erythro-3-Methylmalate + NAD+ (R00994, EC 1.1.1.85). Catalysed by 3-isopropylmalate dehydrogenase: leuB (QU660_07385).

Reaction sequence 14 (genes listed for only part of it):
1. L-Methionine => S-Adenosyl-L-methionine. Orthophosphate + Diphosphate + S-Adenosyl-L-methionine <=> ATP + L-Methionine + H2O (R00177, EC 2.5.1.6). Catalysed by S-adenosylmethionine synthetase: metK (QU660_06485).
2. S-Adenosyl-L-methionine => S-Adenosyl-L-homocysteine. Reaction R10404. No gene is listed for this step.
3. S-Adenosyl-L-homocysteine => S-Ribosyl-L-homocysteine. S-Adenosyl-L-homocysteine + H2O <=> S-Ribosyl-L-homocysteine + Adenine (R00194, EC 3.2.2.9). Catalysed by adenosylhomocysteine nucleosidase: QU660_08940.
4. S-Ribosyl-L-homocysteine => L-Homocysteine. S-Ribosyl-L-homocysteine <=> (S)-4,5-Dihydroxypentane-2,3-dione + L-Homocysteine (R01291, EC 4.4.1.21). Catalysed by S-ribosylhomocysteine lyase: QU660_08635.
5. L-Homocysteine => L-Cystathionine. Reaction R10305. No gene is listed for this step.
6. L-Cystathionine => L-Cysteine. Reaction R01001. No gene is listed for this step.

Reaction sequence 15 (genes listed for only part of it):
1. D-Ribulose 5-phosphate + Formaldehyde <=> D-arabino-Hex-3-ulose 6-phosphate. Reaction R05338. No gene is listed for this step.
2. D-arabino-Hex-3-ulose 6-phosphate <=> D-Fructose 6-phosphate. Reaction R05339. No gene is listed for this step.
3. D-Fructose 6-phosphate <=> D-Fructose 1,6-bisphosphate. ATP + D-Fructose 6-phosphate <=> ADP + D-Fructose 1,6-bisphosphate (R00756, EC 2.7.1.11). Catalysed by 6-phosphofructokinase 1: pfkA (QU660_02585); ATP-dependent phosphofructokinase / diphosphate-dependent phosphofructokinase: QU660_05715, QU660_08885.
4. D-Fructose 1,6-bisphosphate <=> D-Glyceraldehyde 3-phosphate. D-Fructose 1,6-bisphosphate <=> Glycerone phosphate + D-Glyceraldehyde 3-phosphate (R01068, EC 4.1.2.13). Catalysed by fructose-bisphosphate aldolase, class II: fba (QU660_00285), QU660_03720.

Further reactions:
  N-Succinyl-LL-2,6-diaminoheptanedioate => LL-2,6-Diaminoheptanedioate. N-Succinyl-LL-2,6-diaminoheptanedioate + H2O <=> Succinate + LL-2,6-Diaminoheptanedioate (R02734, EC 3.5.1.18). Catalysed by succinyl-diaminopimelate desuccinylase: QU660_02065.
  L-2-Amino-6-oxoheptanedioate => meso-2,6-Diaminoheptanedioate. meso-2,6-Diaminoheptanedioate + NADP+ + H2O <=> L-2-Amino-6-oxoheptanedioate + Ammonia + NADPH + H+ (R02755, EC 1.4.1.16). Catalysed by diaminopimelate dehydrogenase: QU660_00860.
  L-Threonine => 2-Oxobutanoate. L-Threonine <=> 2-Oxobutanoate + Ammonia (R00996, EC 4.3.1.19). Catalysed by threonine dehydratase: ilvA (QU660_04270).
  L-Arogenate => L-Phenylalanine. L-Arogenate <=> L-Phenylalanine + H2O + CO2 (R00691, EC 4.2.1.51). Catalysed by chorismate mutase / prephenate dehydratase: QU660_08170.
  D-Ribose 5-phosphate => 5-Phospho-alpha-D-ribose 1-diphosphate. ATP + D-Ribose 5-phosphate <=> AMP + 5-Phospho-alpha-D-ribose 1-diphosphate (R01049, EC 2.7.6.1). Catalysed by ribose-phosphate pyrophosphokinase: QU660_00115, QU660_04345.
  3-Methyl-2-oxobutanoic acid => alpha-Isopropylmalate. alpha-Isopropylmalate + CoA <=> Acetyl-CoA + 3-Methyl-2-oxobutanoic acid + H2O (R01213, EC 2.3.3.13). Catalysed by 2-isopropylmalate synthase: leuA (QU660_08600).
  alpha-Isopropylmalate => (2R,3S)-3-Isopropylmalate. (2R,3S)-3-Isopropylmalate <=> alpha-Isopropylmalate (R10170, EC 4.2.1.33). Catalysed by 3-isopropylmalate/(R)-2-methylmalate dehydratase large subunit: QU660_07260, QU660_07270; 3-isopropylmalate/(R)-2-methylmalate dehydratase small subunit: QU660_07265, leuD.
  (2R,3S)-3-Isopropylmalate => 4-Methyl-2-oxopentanoate. (2R,3S)-3-Isopropylmalate + NAD+ <=> 4-Methyl-2-oxopentanoate + CO2 + NADH + H+ (R10052, EC 1.1.1.85). Catalysed by 3-isopropylmalate dehydrogenase: leuB.
  L-Aspartate <=> Oxaloacetate. L-Aspartate + 2-Oxoglutarate <=> Oxaloacetate + L-Glutamate (R00355, EC 2.6.1.1). Catalysed by aspartate aminotransferase: QU660_03390.
  L-Aspartate => L-Asparagine. ATP + L-Aspartate + Ammonia <=> AMP + Diphosphate + L-Asparagine (R00483, EC 6.3.1.1). Catalysed by aspartate--ammonia ligase: asnA (QU660_02410).
  L-Glutamate => L-Glutamine. ATP + L-Glutamate + Ammonia <=> ADP + Orthophosphate + L-Glutamine (R00253, EC 6.3.1.2). Catalysed by glutamine synthetase: QU660_03205.
  L-Glutamine => L-Glutamate. 2 L-Glutamate + NADP+ <=> L-Glutamine + 2-Oxoglutarate + NADPH + H+ (R00114, EC 1.4.1.13). Catalysed by glutamate synthase (NADPH) small chain: gltA (QU660_05070).
  L-Serine => Pyruvate. L-Serine <=> Pyruvate + Ammonia (R00220, EC 4.3.1.17, 4.3.1.19). Catalysed by L-serine dehydratase: sdaAA (QU660_05975), sdaAB (QU660_05980); threonine dehydratase: ilvA.
  O-Phospho-L-serine => L-Cysteine. O-Phospho-L-serine + Hydrogen sulfide <=> L-Cysteine + Orthophosphate (R07274, EC 2.5.1.47). Catalysed by cysteine synthase: cysK.

This pathway is Biosynthesis of amino acids - Stomatobaculum sp. F0698.
KEGG pathway stom01230
Class: Pathway map

This map presents a modular architecture of the biosynthesis pathways of twenty amino acids, which may be viewed as consisting of the core part and its extensions. The core part is the KEGG module for conversion of three-carbon compounds from glyceraldehyde-3P to pyruvate, together with the pathways around serine and glycine. This KEGG module is the most conserved one in the KEGG MODULE database and is found in almost all the completely sequenced genomes. The extensions are the pathways containing the reaction modules RM001, RM033, RM032, and RM002 for biosynthesis of branched-chain amino acids (left) and basic amino acids (bottom), and the pathways for biosynthesis of histidine and aromatic amino acids (top right). It is interesting to note that the so-called essential amino acids that cannot be synthesized in human and other organisms generally appear in these extensions. Furthermore, the bottom extension of basic amino acids appears to be most divergent containing multiple pathways for lysine biosynthesis and multiple gene sets for arginine biosynthesis.

Modules complete in this genome:
  Lysine biosynthesis, DAP dehydrogenase pathway, aspartate => lysine (M00526)
  Lysine biosynthesis, DAP aminotransferase pathway, aspartate => lysine (M00527)
  Serine biosynthesis, glycerate-3P => serine (M00020)
  Cysteine biosynthesis, serine => cysteine (M00021)
  Tryptophan biosynthesis, chorismate => tryptophan (M00023)
  Glycolysis, core module involving three-carbon compounds (M00002)
  PRPP biosynthesis, ribose-5P => PRPP (M00005)
  Threonine biosynthesis, aspartate => homoserine => threonine (M00018)
  Leucine biosynthesis, 2-oxoisovalerate => 2-oxoisocaproate (M00432)
